filtered-Reactions.tbl (DriesClose/Validation-PaRMMoSaHN): UDP-N-acetyl-D-galactosamine biosynthesis III
Organism: an organism or community that the file does not name
6 reactions and 2 genes.

1. D-glucose-6-phosphate aldose-ketose-isomerase (rxn00558_c0), EC 5.3.1.9
   D-glucose-6-phosphate ⇌ D-fructose-6-phosphate  (cytosol)
   Genes: KDHFCO_12730

2. L-glutamine:D-fructose-6-phosphate isomerase (deaminating) (rxn00555_c0), EC 2.6.1.16, 5.3.1.19
   L-Glutamine + D-fructose-6-phosphate ⇌ L-Glutamate + D-Glucosamine phosphate  (cytosol)
   Genes: KDHFCO_07875

3. L-glutamine:D-fructose-6-phosphate isomerase (deaminating) (rxn15064_c0), EC 2.6.1.16, 5.3.1.19
   L-Glutamine + 6-O-phosphonato-beta-D-fructofuranose ⇌ L-Glutamate + D-Glucosamine phosphate  (cytosol)
   Genes: KDHFCO_07875

4. beta-D-Glucose 6-phosphate ketol-isomerase (rxn02380_c0), EC 5.3.1.9
   beta-D-Glucose 6-phosphate ⇌ D-fructose-6-phosphate  (cytosol)
   Genes: KDHFCO_12730

5. alpha-D-Glucose 6-phosphate ketol-isomerase (rxn01977_c0), EC 5.3.1.9
   D-glucose-6-phosphate ⇌ beta-D-Glucose 6-phosphate  (cytosol)
   Genes: KDHFCO_12730

6. alpha-D-Glucose 6-phosphate ketol-isomerase (rxn15364_c0), EC 5.3.1.9
   6-O-phosphonato-alpha-D-glucopyranose ⇌ 6-O-phosphonato-beta-D-fructofuranose  (cytosol)
   Genes: KDHFCO_12730